Glutamine, Glutamate, Aspartate and Asparagine Biosynthesis in Lactiplantibacillus plantarum WCFS1
Subsystem of Lactobacillus plantarum WCFS1 SEED model (ModelSEED/ProjectNotebooks), a genome-scale metabolic model of Lactiplantibacillus plantarum WCFS1. It holds 7 reactions and 8 genes.

1. L-aspartate:L-glutamine amido-ligase (AMP-forming) (rxn00416), EC 6.3.5.4
   H2O + ATP + L-Aspartate + L-Glutamine -> PPi + AMP + L-Glutamate + L-Asparagine  (cytosol)
   Genes: peg.2526 or peg.823

2. L-Glutamate:ammonia ligase (ADP-forming) (rxn00187), EC 6.3.1.2
   ATP + NH3 + L-Glutamate -> ADP + Phosphate + L-Glutamine + H+  (cytosol)
   Genes: peg.1311

3. L-Glutamate racemase (rxn00193), EC 5.1.1.3
   L-Glutamate <-> D-Glutamate  (cytosol)
   Genes: peg.1888

4. L-Aspartate:2-oxoglutarate aminotransferase (rxn00260), EC 2.6.1.1
   2-Oxoglutarate + L-Aspartate <-> L-Glutamate + Oxaloacetate  (cytosol)
   Genes: peg.2616

5. L-Asparagine amidohydrolase (rxn00342), EC 3.5.1.1
   H2O + L-Asparagine -> NH3 + L-Aspartate  (cytosol)
   Genes: peg.2256

6. L-Aspartate:ammonia ligase (AMP-forming) (rxn00340), EC 6.3.1.1
   ATP + NH3 + L-Aspartate -> PPi + AMP + L-Asparagine  (cytosol)
   Genes: peg.805

7. L-Aspartate ammonia-lyase (rxn00347), EC 3.5.1.38
   L-Aspartate <-> NH3 + Fumarate  (cytosol)
   Genes: peg.2332